A KEGG organism pathway
Organism: Sphingomonas aerolata (Prokaryotes > Bacteria > Alphaproteobacteria > Sphingomonas) (part 3 of 3)
Projected from a reference pathway through KEGG orthologs, so not all of it need apply to this organism.

## Further reactions
  sn-Glycerol 3-phosphate <=> Glycerone phosphate. sn-Glycerol 3-phosphate + NAD+ <=> Glycerone phosphate + NADH + H+ (R00842, EC 1.1.1.94). Catalysed by glycerol-3-phosphate dehydrogenase (NAD(P)+): NEF64_01150.
  sn-Glycerol 3-phosphate <=> Glycerone phosphate. sn-Glycerol 3-phosphate + NADP+ <=> Glycerone phosphate + NADPH + H+ (R00844, EC 1.1.1.94). Catalysed by glycerol-3-phosphate dehydrogenase (NAD(P)+): NEF64_01150.
  sn-Glycerol 3-phosphate <=> 1-Acyl-sn-glycerol 3-phosphate. Acyl phosphate + sn-Glycerol 3-phosphate <=> 1-Acyl-sn-glycerol 3-phosphate + Orthophosphate (R12241, EC 2.3.1.275). Catalysed by acyl phosphate:glycerol-3-phosphate acyltransferase: plsY (NEF64_02375).
  D-Ribulose 5-phosphate <=> D-Xylulose 5-phosphate (R01529, EC 5.1.3.1). Catalysed by ribulose-phosphate 3-epimerase: rpe (NEF64_01130).
  3-Methoxy-4-hydroxy-5-polyprenylbenzoate <=> 2-Polyprenyl-6-methoxyphenol. 3-Methoxy-4-hydroxy-5-polyprenylbenzoate <=> 2-Polyprenyl-6-methoxyphenol + CO2 (R08772, EC 4.1.1.130). Catalysed by 4-hydroxy-3-methoxy-5-polyprenylbenzoate decarboxylase: NEF64_02245.
  2-Polyprenyl-6-methoxyphenol <=> 2-Polyprenyl-6-methoxy-1,4-benzoquinone. 2-Polyprenyl-6-methoxyphenol + Oxygen <=> 2-Polyprenyl-6-methoxy-1,4-benzoquinone + H2O (R08773, EC 1.14.13.-). Catalysed by 2-octaprenyl-6-methoxyphenol hydroxylase: NEF64_01215.
  2-Polyprenyl-6-methoxy-1,4-benzoquinone <=> 2-Polyprenyl-3-methyl-6-methoxy-1,4-benzoquinone. 2-Polyprenyl-6-methoxy-1,4-benzoquinone + S-Adenosyl-L-methionine <=> 2-Polyprenyl-3-methyl-6-methoxy-1,4-benzoquinone + S-Adenosyl-L-homocysteine (R08774). Catalysed by demethylmenaquinone methyltransferase / 2-methoxy-6-polyprenyl-1,4-benzoquinol methylase: NEF64_07350.
  2-Polyprenyl-3-methyl-6-methoxy-1,4-benzoquinone <=> 2-Polyprenyl-3-methyl-5-hydroxy-6-methoxy-1,4-benzoquinone. 2-Polyprenyl-3-methyl-6-methoxy-1,4-benzoquinone + Reduced acceptor + Oxygen <=> 2-Polyprenyl-3-methyl-5-hydroxy-6-methoxy-1,4-benzoquinone + Acceptor + H2O (R08775, EC 1.14.13.-). Catalysed by 3-demethoxyubiquinol 3-hydroxylase: NEF64_17675.
  D-Fructose 1,6-bisphosphate <=> Glycerone phosphate + D-Glyceraldehyde 3-phosphate (R01068, EC 4.1.2.13). Catalysed by fructose-bisphosphate aldolase, class I: NEF64_06270.
  D-Glyceraldehyde 3-phosphate <=> Glycerone phosphate (R01015, EC 5.3.1.1). Catalysed by triosephosphate isomerase (TIM): tpiA (NEF64_12100).
  D-Glyceraldehyde 3-phosphate <=> 3-Phospho-D-glyceroyl phosphate. D-Glyceraldehyde 3-phosphate + Orthophosphate + NAD+ <=> 3-Phospho-D-glyceroyl phosphate + NADH + H+ (R01061, EC 1.2.1.12). Catalysed by glyceraldehyde 3-phosphate dehydrogenase (phosphorylating): gap (NEF64_06240).
  D-Glyceraldehyde 3-phosphate + D-Fructose 6-phosphate <=> D-Erythrose 4-phosphate + D-Xylulose 5-phosphate. D-Fructose 6-phosphate + D-Glyceraldehyde 3-phosphate <=> D-Erythrose 4-phosphate + D-Xylulose 5-phosphate (R01067, EC 2.2.1.1). Catalysed by transketolase: tkt (NEF64_16035).
  D-Glyceraldehyde 3-phosphate + Sedoheptulose 7-phosphate <=> D-Xylulose 5-phosphate + D-Ribose 5-phosphate. Sedoheptulose 7-phosphate + D-Glyceraldehyde 3-phosphate <=> D-Ribose 5-phosphate + D-Xylulose 5-phosphate (R01641, EC 2.2.1.1). Catalysed by transketolase: tkt.
  D-Ribose 5-phosphate <=> 5-Phospho-alpha-D-ribose 1-diphosphate. ATP + D-Ribose 5-phosphate <=> AMP + 5-Phospho-alpha-D-ribose 1-diphosphate (R01049, EC 2.7.6.1). Catalysed by ribose-phosphate pyrophosphokinase: NEF64_01590.
  D-Ribose 5-phosphate <=> D-Ribulose 5-phosphate (R01056, EC 5.3.1.6). Catalysed by ribose 5-phosphate isomerase A: rpiA (NEF64_16040); ribose 5-phosphate isomerase B: rpiB (NEF64_02410).
  D-Glyceraldehyde 3-phosphate + Sedoheptulose 7-phosphate <=> D-Erythrose 4-phosphate + D-Fructose 6-phosphate. Sedoheptulose 7-phosphate + D-Glyceraldehyde 3-phosphate <=> D-Erythrose 4-phosphate + D-Fructose 6-phosphate (R08575, EC 2.2.1.2). Catalysed by transaldolase: tal (NEF64_16030).
  D-Fructose 6-phosphate <=> D-Fructose 1,6-bisphosphate. D-Fructose 1,6-bisphosphate + H2O <=> D-Fructose 6-phosphate + Orthophosphate (R00762, EC 3.1.3.11). Catalysed by fructose-1,6-bisphosphatase I: NEF64_16655.
  2-Oxoadipate <=> Glutaryl-CoA. 2-Oxoadipate + CoA + NAD+ <=> Glutaryl-CoA + CO2 + NADH + H+ (R01933, EC 1.2.1.-). Catalysed by dihydrolipoyl dehydrogenase: lpdA, NEF64_11295; 2-oxoglutarate dehydrogenase E2 component (dihydrolipoamide succinyltransferase): odhB.
  Glutaryl-CoA <=> Crotonoyl-CoA. Glutaryl-CoA + Electron-transferring flavoprotein <=> Crotonoyl-CoA + Reduced electron-transferring flavoprotein + CO2 (R02488, EC 1.3.8.6). Catalysed by glutaryl-CoA dehydrogenase: NEF64_05540.
  Indole <=> L-Tryptophan. L-Serine + Indole <=> L-Tryptophan + H2O (R00674, EC 4.2.1.20). Catalysed by tryptophan synthase alpha chain: trpA; tryptophan synthase beta chain: trpB.
  Agmatine <=> N-Carbamoylputrescine. Agmatine + H2O <=> N-Carbamoylputrescine + Ammonia (R01416, EC 3.5.3.12). Catalysed by agmatine deiminase: NEF64_02450.
  Propanoyl-CoA <=> (S)-Methylmalonyl-CoA. ATP + Propanoyl-CoA + HCO3- <=> ADP + Orthophosphate + (S)-Methylmalonyl-CoA (R01859, EC 6.4.1.3). Catalysed by propionyl-CoA carboxylase alpha subunit: NEF64_03050; propionyl-CoA carboxylase beta subunit: NEF64_03005.
  Prephenate <=> 3-(4-Hydroxyphenyl)pyruvate. Prephenate + NAD+ <=> 3-(4-Hydroxyphenyl)pyruvate + CO2 + NADH + H+ (R01728, EC 1.3.1.12). Catalysed by cyclohexadieny/prephenate dehydrogenase: NEF64_01490.
  Isocitrate <=> Oxalosuccinate. Isocitrate + NADP+ <=> Oxalosuccinate + NADPH + H+ (R01899, EC 1.1.1.42). Catalysed by isocitrate dehydrogenase: NEF64_12590.
  Oxalosuccinate <=> 2-Oxoglutarate. Oxalosuccinate <=> 2-Oxoglutarate + CO2 (R00268, EC 1.1.1.42). Catalysed by isocitrate dehydrogenase: NEF64_12590.
  (S)-Malate <=> Oxaloacetate. (S)-Malate + Quinone <=> Oxaloacetate + Hydroquinone (R00361, EC 1.1.5.4). Catalysed by malate dehydrogenase (quinone): mqo (NEF64_04060).
  (S)-Malate <=> Fumarate. (S)-Malate <=> Fumarate + H2O (R01082, EC 4.2.1.2). Catalysed by fumarate hydratase, class I: NEF64_15130; fumarate hydratase, class II: fumC (NEF64_18085).
  D-Glucose 1-phosphate <=> alpha-D-Glucose 6-phosphate (R00959, EC 5.4.2.2). Catalysed by phosphoglucomutase: NEF64_03990.
  alpha-D-Glucose 6-phosphate <=> beta-D-Glucose 6-phosphate (R02739, EC 5.3.1.9). Catalysed by glucose-6-phosphate isomerase: pgi (NEF64_15165).
  beta-D-Glucose 6-phosphate <=> D-Glucono-1,5-lactone 6-phosphate. beta-D-Glucose 6-phosphate + NADP+ <=> D-Glucono-1,5-lactone 6-phosphate + NADPH + H+ (R02736, EC 1.1.1.363, 1.1.1.49). Catalysed by glucose-6-phosphate 1-dehydrogenase: zwf (NEF64_05295), zwf (NEF64_12665).
  D-Glucono-1,5-lactone 6-phosphate <=> 6-Phospho-D-gluconate. D-Glucono-1,5-lactone 6-phosphate + H2O <=> 6-Phospho-D-gluconate (R02035, EC 3.1.1.31). Catalysed by 6-phosphogluconolactonase: pgl (NEF64_12670).
  6-Phospho-D-gluconate <=> D-Ribulose 5-phosphate. 6-Phospho-D-gluconate + NADP+ <=> D-Ribulose 5-phosphate + CO2 + NADPH + H+ (R01528, EC 1.1.1.44). Catalysed by 6-phosphogluconate dehydrogenase: gnd (NEF64_16025).
  6-Phospho-D-gluconate <=> D-Ribulose 5-phosphate. 6-Phospho-D-gluconate + NAD+ <=> D-Ribulose 5-phosphate + CO2 + NADH + H+ (R10221, EC 1.1.1.343). Catalysed by 6-phosphogluconate dehydrogenase: gnd.
  beta-D-Glucose 6-phosphate <=> D-Glucono-1,5-lactone 6-phosphate. beta-D-Glucose 6-phosphate + NAD+ <=> D-Glucono-1,5-lactone 6-phosphate + NADH + H+ (R10907, EC 1.1.1.363). Catalysed by glucose-6-phosphate 1-dehydrogenase: zwf.
  alpha-D-Glucose 6-phosphate <=> beta-D-Fructose 6-phosphate (R02740, EC 5.3.1.9). Catalysed by glucose-6-phosphate isomerase: pgi.
  alpha-D-Glucose 6-phosphate <=> D-Fructose 6-phosphate (R13199, EC 5.3.1.9). Catalysed by glucose-6-phosphate isomerase: pgi.
  D-Glucose 1-phosphate <=> D-Glucose 6-phosphate (R08639, EC 5.4.2.2). Catalysed by phosphoglucomutase: NEF64_03990.
  D-Gluconic acid <=> 6-Phospho-D-gluconate. ATP + D-Gluconic acid <=> ADP + 6-Phospho-D-gluconate (R01737, EC 2.7.1.12). Catalysed by gluconokinase: NEF64_11070.
  D-Glucose <=> D-Glucono-1,5-lactone. D-Glucose + Ubiquinone <=> D-Glucono-1,5-lactone + Ubiquinol (R06620, EC 1.1.5.2). Catalysed by quinoprotein glucose dehydrogenase: NEF64_08285.
  D-Glucose 6-phosphate <=> D-Fructose 6-phosphate (R00771, EC 5.3.1.9). Catalysed by glucose-6-phosphate isomerase: pgi.
  D-Glucose 6-phosphate <=> 1D-myo-Inositol 3-phosphate (R07324, EC 5.5.1.4). Catalysed by myo-inositol-1-phosphate synthase: NEF64_05725.
  1D-myo-Inositol 3-phosphate <=> myo-Inositol. 1D-myo-Inositol 3-phosphate + H2O <=> myo-Inositol + Orthophosphate (R01187, EC 3.1.3.25). Catalysed by myo-inositol-1(or 4)-monophosphatase: NEF64_04110, NEF64_06295.
  Starch <=> D-Glucose 1-phosphate. Starch + Orthophosphate <=> Amylose + D-Glucose 1-phosphate (R02111, EC 2.4.1.1). Catalysed by glycogen phosphorylase: NEF64_04010; 4-alpha-glucanotransferase: malQ (NEF64_10800).
  alpha,alpha-Trehalose <=> D-Glucose. alpha,alpha-Trehalose + H2O <=> 2 D-Glucose (R00010, EC 3.2.1.28). Catalysed by alpha,alpha-trehalase: treF (NEF64_09390).
  L-Homoserine <=> O-Succinyl-L-homoserine. Succinyl-CoA + L-Homoserine <=> CoA + O-Succinyl-L-homoserine (R01777, EC 2.3.1.46). Catalysed by homoserine O-acetyltransferase/O-succinyltransferase: NEF64_01500.
  Succinate <=> Succinyl-CoA. ATP + Succinate + CoA <=> ADP + Orthophosphate + Succinyl-CoA (R00405, EC 6.2.1.5). Catalysed by succinyl-CoA synthetase alpha subunit: sucD (NEF64_15645); succinyl-CoA synthetase beta subunit: sucC (NEF64_01600).
  Succinate <=> Fumarate. Quinone + Succinate <=> Hydroquinone + Fumarate (R02164, EC 1.3.5.1). Catalysed by succinate dehydrogenase flavoprotein subunit: sdhA (NEF64_15695); succinate dehydrogenase iron-sulfur subunit: NEF64_15670; succinate dehydrogenase cytochrome b subunit: sdhC (NEF64_15705); succinate dehydrogenase membrane anchor subunit: sdhD (NEF64_15700).
  L-Threonine <=> Glycine. L-Threonine <=> Glycine + Acetaldehyde (R00751, EC 4.1.2.48). Catalysed by threonine aldolase: NEF64_00320.
  L-Threonine <=> 2-Oxobutanoate. L-Threonine <=> 2-Oxobutanoate + Ammonia (R00996, EC 4.3.1.19). Catalysed by threonine dehydratase: NEF64_05270, NEF64_13625.
  Links Echinenone and 3'-Hydroxyechinenone. Echinenone + 2 Reduced ferredoxin + H+ + Oxygen <=> 3'-Hydroxyechinenone + 2 Oxidized ferredoxin + H2O (R07561, EC 1.14.15.24). Catalysed by beta-carotene 3-hydroxylase: NEF64_03375.
  Links 3'-Hydroxyechinenone and Adonixanthin. 3'-Hydroxyechinenone + 2 Reduced ferredoxin + H+ + Oxygen <=> Adonixanthin + 2 Oxidized ferredoxin + H2O (R07569, EC 1.14.15.24). Catalysed by beta-carotene 3-hydroxylase: NEF64_03375.
  Echinenone <=> 3-Hydroxyechinenone. Echinenone + 2 Reduced ferredoxin + H+ + Oxygen <=> 3-Hydroxyechinenone + 2 Oxidized ferredoxin + H2O (R07562, EC 1.14.15.24). Catalysed by beta-carotene 3-hydroxylase: NEF64_03375.
  3-Hydroxyechinenone <=> Adonixanthin. 3-Hydroxyechinenone + 2 Reduced ferredoxin + H+ + Oxygen <=> Adonixanthin + 2 Oxidized ferredoxin + H2O (R07570, EC 1.14.15.24). Catalysed by beta-carotene 3-hydroxylase: NEF64_03375.
  Zeaxanthin <=> Zeaxanthin diglucoside. Zeaxanthin + 2 UDP-glucose <=> Zeaxanthin diglucoside + 2 UDP (R07574, EC 2.4.1.276). Catalysed by zeaxanthin glucosyltransferase: NEF64_03385.
  Penicillin <=> Penicilloic acid. Penicillin + H2O <=> Penicilloic acid (R06363, EC 3.5.2.6). Catalysed by beta-lactamase class A: bla (NEF64_12045).
  Fe-coproporphyrin III <=> Coproporphyrin III. Fe-coproporphyrin III + 2 H+ <=> Coproporphyrin III + Fe2+ (R11329, EC 4.99.1.9). Catalysed by protoporphyrin/coproporphyrin ferrochelatase: hemH.
  Aminofructose 6-phosphate <=> Iminoerythrose 4-phosphate. Aminofructose 6-phosphate + D-Ribose 5-phosphate <=> Iminoerythrose 4-phosphate + Sedoheptulose 7-phosphate (R06590, EC 2.2.1.1). Catalysed by transketolase: tkt.
  AMP <=> ADP. ATP + AMP <=> 2 ADP (R00127, EC 2.7.4.3). Catalysed by adenylate kinase: NEF64_06715.
  IMP <=> 1-(5'-Phosphoribosyl)-5-formamido-4-imidazolecarboxamide. IMP + H2O <=> 1-(5'-Phosphoribosyl)-5-formamido-4-imidazolecarboxamide (R01127, EC 3.5.4.10). Catalysed by phosphoribosylaminoimidazolecarboxamide formyltransferase / IMP cyclohydrolase: purH (NEF64_01120).
  IMP <=> Xanthosine 5'-phosphate. IMP + NAD+ + H2O <=> Xanthosine 5'-phosphate + NADH + H+ (R01130, EC 1.1.1.205). Catalysed by IMP dehydrogenase: guaB (NEF64_10115).
  Xanthosine 5'-phosphate <=> Xanthosine. Xanthosine 5'-phosphate + H2O <=> Xanthosine + Orthophosphate (R02719, EC 3.1.3.5). Catalysed by 5'/3'-nucleotidase: surE (NEF64_07975).
  L-Asparagine <=> L-Aspartate. L-Asparagine + H2O <=> L-Aspartate + Ammonia (R00485, EC 3.5.1.1). Catalysed by L-asparaginase / beta-aspartyl-peptidase: NEF64_03260.
  Sulfate <=> Adenylyl sulfate. ATP + Sulfate <=> Diphosphate + Adenylyl sulfate (R00529, EC 2.7.7.4). Catalysed by bifunctional enzyme CysN/CysC: cysN (NEF64_10700); sulfate adenylyltransferase subunit 2: cysD (NEF64_10695).
  L-Asparagine <=> L-Aspartate. ATP + L-Aspartate + L-Glutamine + H2O <=> AMP + Diphosphate + L-Asparagine + L-Glutamate (R00578, EC 6.3.5.4). Catalysed by asparagine synthase (glutamine-hydrolysing): NEF64_13650.
  Ethanol <=> Acetaldehyde. Ethanol + NADP+ <=> Acetaldehyde + NADPH + H+ (R00746, EC 1.1.1.2). Catalysed by alcohol dehydrogenase (NADP+): NEF64_05040.
  Ethanol <=> Acetaldehyde. Ethanol + NAD+ <=> Acetaldehyde + NADH + H+ (R00754, EC 1.1.1.1). Catalysed by S-(hydroxymethyl)glutathione dehydrogenase / alcohol dehydrogenase: NEF64_06150, NEF64_14385.
  5-Phosphoribosylamine <=> 5-Phospho-alpha-D-ribose 1-diphosphate. 5-Phosphoribosylamine + Diphosphate + L-Glutamate <=> L-Glutamine + 5-Phospho-alpha-D-ribose 1-diphosphate + H2O (R01072, EC 2.4.2.14). Catalysed by amidophosphoribosyltransferase: purF (NEF64_10470).
  L-Leucine <=> 4-Methyl-2-oxopentanoate. L-Leucine + H2O + NAD+ <=> 4-Methyl-2-oxopentanoate + Ammonia + NADH + H+ (R01088, EC 1.4.1.9). Catalysed by leucine dehydrogenase: NEF64_13805.
  L-Leucine <=> 4-Methyl-2-oxopentanoate. L-Leucine + 2-Oxoglutarate <=> 4-Methyl-2-oxopentanoate + L-Glutamate (R01090, EC 2.6.1.42). Catalysed by branched-chain amino acid aminotransferase: NEF64_11770.
  Butanoyl-CoA <=> Crotonoyl-CoA. Butanoyl-CoA + FAD <=> FADH2 + Crotonoyl-CoA (R01175, EC 1.3.8.7). Catalysed by acyl-CoA dehydrogenase: NEF64_06145, NEF64_06185.
  alpha-D-Glucose <=> beta-D-Glucose (R01602, EC 5.1.3.3). Catalysed by aldose 1-epimerase: NEF64_12300.
  Apo-[acyl-carrier protein] <=> Acyl-carrier protein. CoA + Apo-[acyl-carrier protein] <=> Adenosine 3',5'-bisphosphate + Acyl-carrier protein (R01625, EC 2.7.8.7). Catalysed by holo-[acyl-carrier protein] synthase: acpS (NEF64_03165).
  N-Acetylornithine <=> N-Acetyl-L-glutamate 5-semialdehyde. N-Acetylornithine + 2-Oxoglutarate <=> N-Acetyl-L-glutamate 5-semialdehyde + L-Glutamate (R02283, EC 2.6.1.11). Catalysed by acetylornithine/N-succinyldiaminopimelate aminotransferase: NEF64_04940.
  Prunasin <=> Mandelonitrile. Prunasin + H2O <=> Mandelonitrile + D-Glucose (R02558, EC 3.2.1.21). Catalysed by beta-glucosidase: NEF64_08065, NEF64_10915, NEF64_11025, NEF64_11690, NEF64_12355, NEF64_16725, NEF64_17545.
  Prunasin <=> Amygdalin. Prunasin + D-Glucose <=> Amygdalin + H2O (R02985, EC 3.2.1.21). Catalysed by beta-glucosidase: NEF64_08065, NEF64_10915, NEF64_11025, NEF64_11690, NEF64_12355, NEF64_16725, NEF64_17545.
  (S)-3-Hydroxybutanoyl-CoA <=> Crotonoyl-CoA. (S)-3-Hydroxybutanoyl-CoA <=> Crotonoyl-CoA + H2O (R03026, EC 4.2.1.17). Catalysed by enoyl-CoA hydratase: NEF64_04285.
  (S)-2-Methylbutanoyl-CoA <=> 2-Methylbut-2-enoyl-CoA. (S)-2-Methylbutanoyl-CoA + Acceptor <=> 2-Methylbut-2-enoyl-CoA + Reduced acceptor (R03172, EC 1.3.8.7). Catalysed by acyl-CoA dehydrogenase: NEF64_06145, NEF64_06185.
  Links (S)-2-Methylbutanoyl-CoA and CoA. (S)-2-Methylbutanoyl-CoA + Enzyme N6-(dihydrolipoyl)lysine <=> CoA + [Dihydrolipoyllysine-residue (2-methylpropanoyl)transferase] S-(2-methylbutanoyl)dihydrolipoyllysine (R03174, EC 2.3.1.168). Catalysed by 2-oxoisovalerate dehydrogenase E2 component (dihydrolipoyl transacylase): NEF64_16275.
  5-Phosphoribosylamine <=> 5'-Phosphoribosylglycinamide. ATP + 5-Phosphoribosylamine + Glycine <=> ADP + Orthophosphate + 5'-Phosphoribosylglycinamide (R04144, EC 6.3.4.13). Catalysed by phosphoribosylamine---glycine ligase: purD (NEF64_02955).
  5'-Phosphoribosylglycinamide <=> 5'-Phosphoribosyl-N-formylglycinamide. 10-Formyltetrahydrofolate + 5'-Phosphoribosylglycinamide <=> Tetrahydrofolate + 5'-Phosphoribosyl-N-formylglycinamide (R04325, EC 2.1.2.2). Catalysed by phosphoribosylglycinamide formyltransferase 1: purN (NEF64_10175).
  5'-Phosphoribosyl-N-formylglycinamide <=> 2-(Formamido)-N1-(5'-phosphoribosyl)acetamidine. ATP + 5'-Phosphoribosyl-N-formylglycinamide + L-Glutamine + H2O <=> ADP + Orthophosphate + 2-(Formamido)-N1-(5'-phosphoribosyl)acetamidine + L-Glutamate (R04463, EC 6.3.5.3). Catalysed by phosphoribosylformylglycinamidine synthase subunit PurS: purS (NEF64_06785); phosphoribosylformylglycinamidine synthase subunit PurQ / glutaminase: purQ; phosphoribosylformylglycinamidine synthase subunit PurL: purL (NEF64_05795).
  2-(Formamido)-N1-(5'-phosphoribosyl)acetamidine <=> Aminoimidazole ribotide. ATP + 2-(Formamido)-N1-(5'-phosphoribosyl)acetamidine <=> ADP + Orthophosphate + Aminoimidazole ribotide (R04208, EC 6.3.3.1). Catalysed by phosphoribosylformylglycinamidine cyclo-ligase: purM (NEF64_10180).
  Aminoimidazole ribotide <=> 5-Carboxyamino-1-(5-phospho-D-ribosyl)imidazole. ATP + Aminoimidazole ribotide + HCO3- <=> ADP + Orthophosphate + 5-Carboxyamino-1-(5-phospho-D-ribosyl)imidazole (R07404, EC 6.3.4.18). Catalysed by 5-(carboxyamino)imidazole ribonucleotide synthase: NEF64_17585.
  5-Carboxyamino-1-(5-phospho-D-ribosyl)imidazole <=> 1-(5-Phospho-D-ribosyl)-5-amino-4-imidazolecarboxylate (R07405, EC 5.4.99.18). Catalysed by 5-(carboxyamino)imidazole ribonucleotide mutase: purE (NEF64_17590).
  1-(5-Phospho-D-ribosyl)-5-amino-4-imidazolecarboxylate <=> 1-(5'-Phosphoribosyl)-5-amino-4-(N-succinocarboxamide)-imidazole. ATP + 1-(5-Phospho-D-ribosyl)-5-amino-4-imidazolecarboxylate + L-Aspartate <=> ADP + Orthophosphate + 1-(5'-Phosphoribosyl)-5-amino-4-(N-succinocarboxamide)-imidazole (R04591, EC 6.3.2.6). Catalysed by phosphoribosylaminoimidazole-succinocarboxamide synthase: NEF64_06790.
  1-(5'-Phosphoribosyl)-5-amino-4-(N-succinocarboxamide)-imidazole <=> 1-(5'-Phosphoribosyl)-5-amino-4-imidazolecarboxamide. 1-(5'-Phosphoribosyl)-5-amino-4-(N-succinocarboxamide)-imidazole <=> Fumarate + 1-(5'-Phosphoribosyl)-5-amino-4-imidazolecarboxamide (R04559, EC 4.3.2.2). Catalysed by adenylosuccinate lyase: purB (NEF64_14915).
  1-(5'-Phosphoribosyl)-5-amino-4-imidazolecarboxamide <=> 1-(5'-Phosphoribosyl)-5-formamido-4-imidazolecarboxamide. 10-Formyltetrahydrofolate + 1-(5'-Phosphoribosyl)-5-amino-4-imidazolecarboxamide <=> Tetrahydrofolate + 1-(5'-Phosphoribosyl)-5-formamido-4-imidazolecarboxamide (R04560, EC 2.1.2.3). Catalysed by phosphoribosylaminoimidazolecarboxamide formyltransferase / IMP cyclohydrolase: purH.
  (2S,3S)-3-Hydroxy-2-methylbutanoyl-CoA <=> 2-Methylbut-2-enoyl-CoA. (2S,3S)-3-Hydroxy-2-methylbutanoyl-CoA <=> 2-Methylbut-2-enoyl-CoA + H2O (R04204, EC 4.2.1.17). Catalysed by enoyl-CoA hydratase: NEF64_04285.
  2-Octaprenyl-6-methoxy-1,4-benzoquinone <=> 2-Octaprenyl-3-methyl-6-methoxy-1,4-benzoquinone. 2-Octaprenyl-6-methoxy-1,4-benzoquinone + S-Adenosyl-L-methionine <=> 2-Octaprenyl-3-methyl-6-methoxy-1,4-benzoquinone + S-Adenosyl-L-homocysteine (R04990). Catalysed by demethylmenaquinone methyltransferase / 2-methoxy-6-polyprenyl-1,4-benzoquinol methylase: NEF64_07350.
  2-Octaprenyl-3-methyl-5-hydroxy-6-methoxy-1,4-benzoquinone <=> Ubiquinone-8. 2-Octaprenyl-3-methyl-5-hydroxy-6-methoxy-1,4-benzoquinone + S-Adenosyl-L-methionine <=> Ubiquinone-8 + S-Adenosyl-L-homocysteine (R05614, EC 2.1.1.64). Catalysed by 2-polyprenyl-6-hydroxyphenyl methylase / 3-demethylubiquinone-9 3-methyltransferase: ubiG.
  Chlorophyllide <=> Chlorophyll a. Chlorophyllide + Phytyl diphosphate <=> Chlorophyll a + Diphosphate (R06284, EC 2.5.1.62). Catalysed by chlorophyll/bacteriochlorophyll a synthase: chlG (NEF64_07805).
  Chlorophyllide b <=> Chlorophyll b. Chlorophyllide b + Phytyl diphosphate <=> Chlorophyll b + Diphosphate (R09067, EC 2.5.1.62). Catalysed by chlorophyll/bacteriochlorophyll a synthase: chlG.
  3-Vinylbacteriochlorophyllide a <=> 3-Hydroxyethylbacteriochlorophyllide a. 3-Vinylbacteriochlorophyllide a + H2O <=> 3-Hydroxyethylbacteriochlorophyllide a (R09054, EC 4.2.1.165). Catalysed by 3-vinyl bacteriochlorophyllide hydratase: bchF (NEF64_07790).
  Bacteriochlorophyllide a <=> Geranylgeranyl bacteriochlorophyllide a. Geranylgeranyl diphosphate + Bacteriochlorophyllide a <=> Geranylgeranyl bacteriochlorophyllide a + Diphosphate (R11514, EC 2.5.1.133). Catalysed by chlorophyll/bacteriochlorophyll a synthase: chlG.
  Chlorophyllide <=> 3-Hydroxyethylchlorophyllide a. Chlorophyllide + H2O <=> 3-Hydroxyethylchlorophyllide a (R09059, EC 4.2.1.165). Catalysed by 3-vinyl bacteriochlorophyllide hydratase: bchF.
  Lathosterol <=> 7-Dehydrocholesterol. Lathosterol + 2 Ferrocytochrome b5 + Oxygen + 2 H+ <=> 7-Dehydrocholesterol + 2 Ferricytochrome b5 + 2 H2O (R07215, EC 1.14.19.20). Catalysed by Delta7-sterol 5-desaturase: NEF64_03365.
  Bacteriochlorophyll a <=> Geranylgeranyl bacteriochlorophyllide a. Bacteriochlorophyll a + 3 NADP+ <=> Geranylgeranyl bacteriochlorophyllide a + 3 NADPH + 3 H+ (R11226, EC 1.3.1.111). Catalysed by geranylgeranyl diphosphate/geranylgeranyl-bacteriochlorophyllide a reductase: NEF64_07815.
  UDP-glucose <=> D-Glucose 1-phosphate. UTP + D-Glucose 1-phosphate <=> Diphosphate + UDP-glucose (R00289, EC 2.7.7.9). Catalysed by UTP--glucose-1-phosphate uridylyltransferase: galU (NEF64_07315).
  D-Fructose <=> D-Fructose 6-phosphate. ATP + D-Fructose <=> ADP + D-Fructose 6-phosphate (R00760, EC 2.7.1.4). Catalysed by fructokinase: NEF64_04890, NEF64_07490, NEF64_07865, NEF64_08120.
  Sucrose <=> D-Fructose. Sucrose + H2O <=> D-Fructose + D-Glucose (R00801, EC 3.2.1.20). Catalysed by alpha-glucosidase: NEF64_11280, NEF64_11285.
  UDP-glucose <=> alpha,alpha'-Trehalose 6-phosphate. UDP-glucose + alpha-D-Glucose 6-phosphate <=> UDP + alpha,alpha'-Trehalose 6-phosphate (R02737, EC 2.4.1.15). Catalysed by trehalose 6-phosphate synthase: NEF64_15810.
  alpha,alpha'-Trehalose 6-phosphate <=> alpha,alpha-Trehalose. alpha,alpha'-Trehalose 6-phosphate + H2O <=> alpha,alpha-Trehalose + Orthophosphate (R02778, EC 3.1.3.12). Catalysed by trehalose 6-phosphate phosphatase: otsB (NEF64_15800).
  (S)-3-Methyl-2-oxopentanoic acid + Enzyme N6-(lipoyl)lysine <=> [Dihydrolipoyllysine-residue (2-methylpropanoyl)transferase] S-(2-methylbutanoyl)dihydrolipoyllysine + CO2 (R04225, EC 1.2.4.4). Catalysed by 2-oxoisovalerate dehydrogenase E1 component subunit alpha: NEF64_16285; 2-oxoisovalerate dehydrogenase E1 component subunit beta: NEF64_16280.
  Prephytoene diphosphate <=> all-trans-Phytoene + Diphosphate (R07270, EC 2.5.1.32). Catalysed by 15-cis-phytoene synthase: NEF64_01865.
  Episterol + 2 Ferrocytochrome b5 + Oxygen + 2 H+ <=> 5,7,24(28)-Ergostatrienol + 2 Ferricytochrome b5 + 2 H2O (R07505). Catalysed by Delta7-sterol 5-desaturase: NEF64_03365.
  Enzyme N6-(dihydrolipoyl)lysine + NAD+ <=> Enzyme N6-(lipoyl)lysine + NADH + H+ (R07618, EC 1.8.1.4). Catalysed by dihydrolipoyl dehydrogenase: lpdA, NEF64_11295.

## Other genes on the map
  ppdK (NEF64_05075): pyruvate, phosphate dikinase [K01006; EC 2.7.9.1]
  plsX (NEF64_02000): phosphate acyltransferase PlsX [K03621; EC 2.3.1.274]
  aguB (NEF64_02460): N-carbamoylputrescine amidase [K12251; EC 3.5.1.53]

The pathway described above: Biosynthesis of secondary metabolites - Sphingomonas aerolata
KEGG pathway saer01110

## Modules complete in this genome
  Valine/isoleucine biosynthesis, pyruvate => valine / 2-oxobutanoate => isoleucine (M00019)
  Cysteine biosynthesis, serine => cysteine (M00021)
  Shikimate pathway, phosphoenolpyruvate + erythrose-4P => chorismate (M00022)
  Tryptophan biosynthesis, chorismate => tryptophan (M00023)
  Histidine biosynthesis, PRPP => histidine (M00026)
  Glyoxylate cycle (M00012)
  Threonine biosynthesis, aspartate => homoserine => threonine (M00018)
  Lycopene biosynthesis, geranylgeranyl-PP => lycopene (M00097)
  Trehalose biosynthesis, D-glucose-1P => trehalose (M00565)
  Leucine biosynthesis, 2-oxoisovalerate => 2-oxoisocaproate (M00432)
  dTDP-L-Rha biosynthesis, Glc-1P => dTDP-L-Rha (M00793)

## Related pathways
  Glycolysis / Gluconeogenesis; Citrate cycle (TCA cycle); Pentose phosphate pathway; Ascorbate and aldarate metabolism; Steroid biosynthesis; Ubiquinone and other terpenoid-quinone biosynthesis; Arginine biosynthesis; Purine metabolism; Alanine, aspartate and glutamate metabolism; Glycine, serine and threonine metabolism; Monobactam biosynthesis; Cysteine and methionine metabolism; Valine, leucine and isoleucine degradation; Valine, leucine and isoleucine biosynthesis; Lysine biosynthesis; Carbapenem biosynthesis; Histidine metabolism; Tryptophan metabolism; Phenylalanine, tyrosine and tryptophan biosynthesis; Novobiocin biosynthesis; Cyanoamino acid metabolism; Starch and sucrose metabolism; Streptomycin biosynthesis; Polyketide sugar unit biosynthesis; Acarbose and validamycin biosynthesis; Glycerophospholipid metabolism; alpha-Linolenic acid metabolism; Glyoxylate and dicarboxylate metabolism; Butanoate metabolism; Riboflavin metabolism; Pantothenate and CoA biosynthesis; Porphyrin metabolism; Terpenoid backbone biosynthesis; Carotenoid biosynthesis; Biosynthesis of various plant secondary metabolites
